One subsystem of UTI89 (PaulineGHG/aucomana), a genome-scale metabolic model of an organism or community that the file does not name: 10 reactions and 36 genes.

1. fumarate hydratase class I, anaerobic
   (S)-malate ⇌ H2O + fumarate  (cytosol)
   Genes: (UTI89_C1799) or (UTI89_C4715) or (UTI89_C1800)

2. aromatic amino acid transport protein AroP
   an electron-transfer quinone + succinate ⇌ an electron-transfer quinol + fumarate  (cytosol)
   Genes: (UTI89_C4753) or (UTI89_C4754) or (UTI89_C0720) or (UTI89_C0719) or (UTI89_C4751) or (UTI89_C0120) or (UTI89_C0718) or (UTI89_C4752) or (UTI89_C0717)

3. malate dehydrogenase
   an electron-transfer quinone + (S)-malate ⇌ an electron-transfer quinol + oxaloacetate  (cytosol)
   Genes: UTI89_C2490

4. putative citrate synthase
   acetyl-CoA + H2O + oxaloacetate → citrate + CoA + H+  (cytosol)
   Genes: (UTI89_C0715) or (UTI89_C0364) or (UTI89_C0716)

5. aconitate hydratase 2
   citrate ⇌ cis-aconitate + H2O  (cytosol)
   Genes: (UTI89_C0131) or (UTI89_C1547) or (UTI89_C0769)

6. cis-aconitate hydratase
   cis-aconitate + H2O ⇌ D-threo-isocitrate  (cytosol)
   Genes: (UTI89_C0131) or (UTI89_C1547) or (UTI89_C0769)

7. NADP Isocitrate dehydrogenase
   D-threo-isocitrate + NADP+ ⇌ 2-oxoglutarate + CO2 + NADPH  (cytosol)
   Genes: UTI89_C1266 and UTI89_C1342

8. 2-oxoglutarate dehydrogenase complex
   2-oxoglutarate + CoA + NAD+ → succinyl-CoA + CO2 + NADH  (cytosol)
   Genes: (UTI89_C0129 and UTI89_C4633) or (UTI89_C4632 and UTI89_C0722) or (UTI89_C0721 and UTI89_C4630) or (UTI89_C5027)

9. succinyl-CoA synthetase
   succinate + CoA + ATP ⇌ succinyl-CoA + ADP + phosphate  (cytosol)
   Genes: (UTI89_C0724 and UTI89_C4635) or (UTI89_C0723 and UTI89_C4634)

10. hypothetical oxidoreductase YbiC
   (S)-malate + NAD+ ⇌ oxaloacetate + NADH + H+  (cytosol)
   Genes: (UTI89_C3667) or (UTI89_C1697) or (UTI89_C0804) or (UTI89_C4117) or (UTI89_C2490)

Subsystem: TCA cycle I (prokaryotic)